Secondary transporters in an organism or community that the file does not name
Subsystem of SRR9274705.asm1 (Gibbons-Lab/2021_microbiome_course_data), a genome-scale metabolic model of an organism or community that the file does not name. It holds 6 reactions and 6 genes.
The model file names no subsystems; reactions are grouped by the subsystem or pathway that their identifiers have in BiGG, VMH, KEGG or MetaCyc, so a group may be only a fragment of its pathway.

reaction | equation | compartment | EC | gene rule | PMID
ABG4t2 | 4-aminobenzoate-glutamate [extracellular space] + H+ [extracellular space] => 4-aminobenzoate-glutamate [cytosol] + H+ [cytosol] | several | - | k141_68_4 | -
CAt6 | Calcium [cytosol] + Sodium [extracellular space] <=> Calcium [extracellular space] + Sodium [cytosol] | several | - | k141_160_35 | -
GALt2_3 | Beta D-Galactose [extracellular space] + H+ [extracellular space] => Beta D-Galactose [cytosol] + H+ [cytosol] | several | - | - | -
NAt6 | H+ [extracellular space] + Sodium [extracellular space] => H+ [cytosol] + Sodium [cytosol] | several | - | k141_122_28 or k141_159_31 | -
SBTt2: D sorbitol transport in via proton symport | H+ [extracellular space] + D-Sorbitol [extracellular space] => H+ [cytosol] + D-Sorbitol [cytosol] | several | - | k141_41_3 | -
r2136: Major Facilitator(MFS) TCDB:2.A.1.14.6 | Sodium [extracellular space] + Phosphate [extracellular space] => Sodium [cytosol] + Phosphate [cytosol] | several | - | k141_161_15 | -